EMBL GEMs Alloscardovia omnicolens DSM 21503: Membrane Lipid Metabolism
Organism: Alloscardovia omnicolens DSM 21503
10 reactions and 1 gene.
The model file names no subsystems; reactions are grouped by the subsystem or pathway that their identifiers have in BiGG, VMH, KEGG or MetaCyc, so a group may be only a fragment of its pathway.

- 3-Oxododecanoyl-CoA + CoA → Acetyl-CoA + Decanoyl-CoA (n-C10:0CoA) in the cytosol. Acetyl-CoA C-acyltransferase (decanoyl-CoA) (r) (EC 2.3.1.9), encoded by G464_RS0103410.
- 2 Acetyl-CoA ⇌ Acetoacetyl-CoA + CoA in the cytosol. Acetyl-CoA C-acetyltransferase (EC 2.3.1.9), encoded by G464_RS0103410.
- Acetyl-CoA + Butanoyl-CoA ⇌ 3-Oxohexanoyl-CoA + CoA in the cytosol. Acetyl-CoA C-acyltransferase (butanoyl-CoA) (r) (EC 2.3.1.9), encoded by G464_RS0103410.
- Acetyl-CoA + Hexanoyl-CoA (n-C6:0CoA) ⇌ 3-Oxooctanoyl-CoA + CoA in the cytosol. Acetyl-CoA C-acyltransferase (hexanoyl-CoA) (r) (EC 2.3.1.9), encoded by G464_RS0103410.
- Acetyl-CoA + Octanoyl-CoA (n-C8:0CoA) ⇌ 3-Oxodecanoyl-CoA + CoA in the cytosol. Acetyl-CoA C-acyltransferase (octanoyl-CoA) (r) (EC 2.3.1.9), encoded by G464_RS0103410.
- Acetyl-CoA + Dodecanoyl-CoA (n-C12:0CoA) ⇌ 3-Oxotetradecanoyl-CoA + CoA in the cytosol. Acetyl-CoA C-acyltransferase (dodecanoyl-CoA) (r) (EC 2.3.1.9), encoded by G464_RS0103410.
- Acetyl-CoA + Tetradecanoyl-CoA (n-C14:0CoA) ⇌ 3-Oxohexadecanoyl-CoA + CoA in the cytosol. Acetyl-CoA C-acyltransferase (tetradecanoyl-CoA) (r) (EC 2.3.1.9), encoded by G464_RS0103410.
- 3-Oxooctadecanoyl-CoA + CoA ⇌ Acetyl-CoA + Palmitoyl-CoA (n-C16:0CoA) in the cytosol. Acetyl-CoA acyltransferase (hexadecanoyl-CoA), (r), encoded by G464_RS0103410.
- Acetyl-CoA + ATP + Bicarbonate → ADP + H+ + Malonyl-CoA + Phosphate in the cytosol. Acetyl-CoA carboxylase (EC 6.4.1.2), no gene assigned.
- Acyl carrier protein + Malonyl-CoA ⇌ CoA + Malonyl-[acyl-carrier protein] in the cytosol. Malonyl-CoA-ACP transacylase (EC 2.3.1.86), no gene assigned.